# Terpenoid backbone biosynthesis - Burkholderia cenocepacia J2315
KEGG pathway bcj00900
Organism: Burkholderia cenocepacia J2315 (Prokaryotes > Bacteria > Betaproteobacteria > Burkholderia)
The steps and any description are KEGG's general ones. This genome's genes are matched to them by orthology.
Class: Metabolism > Metabolism of terpenoids and polyketides

Terpenoids, also known as isoprenoids, are a large class of natural products consisting of isoprene (C5) units. There are two biosynthetic pathways, the mevalonate pathway and the non-mevalonate pathway or the MEP/DOXP pathway, for the terpenoid building blocks: isopentenyl diphosphate (IPP) and dimethylallyl diphosphate (DMAPP). The action of prenyltransferases then generates higher-order building blocks: geranyl diphosphate (GPP), farsenyl diphosphate (FPP), and geranylgeranyl diphosphate (GGPP), which are the precursors of monoterpenoids (C10), sesquiterpenoids (C15), and diterpenoids (C20), respectively. Condensation of these building blocks gives rise to the precursors of sterols (C30) and carotenoids (C40). The MEP/DOXP pathway is absent in higher animals and fungi, but in green plants the MEP/DOXP and mevalonate pathways co-exist in separate cellular compartments. The MEP/DOXP pathway, operating in the plastids, is responsible for the formation of essential oil monoterpenes and linalyl acetate, some sesquiterpenes, diterpenes, and carotenoids and phytol. The mevalonate pathway, operating in the cytosol, gives rise to triterpenes, sterols, and most sesquiterpenes.

C5 isoprenoid biosynthesis, non-mevalonate pathway (module M00096, partly present):
Step 1: D-Glyceraldehyde 3-phosphate + Pyruvate <=> 1-Deoxy-D-xylulose 5-phosphate. Pyruvate + D-Glyceraldehyde 3-phosphate <=> 1-Deoxy-D-xylulose 5-phosphate + CO2 (R05636, EC 2.2.1.7). Catalysed by 1-deoxy-D-xylulose-5-phosphate synthase: dxs (BCAM0911).
Step 2: 1-Deoxy-D-xylulose 5-phosphate => 2-C-Methyl-D-erythritol 4-phosphate. 2-C-Methyl-D-erythritol 4-phosphate + NADP+ <=> 1-Deoxy-D-xylulose 5-phosphate + NADPH + H+ (R05688, EC 1.1.1.267). Catalysed by 1-deoxy-D-xylulose-5-phosphate reductoisomerase: dxr (BCAL2085).
Step 3: 2-C-Methyl-D-erythritol 4-phosphate => 4-(Cytidine 5'-diphospho)-2-C-methyl-D-erythritol. 2-C-Methyl-D-erythritol 4-phosphate + CTP <=> 4-(Cytidine 5'-diphospho)-2-C-methyl-D-erythritol + Diphosphate (R05633, EC 2.7.7.60). Catalysed by 2-C-methyl-D-erythritol 4-phosphate cytidylyltransferase: ispD (BCAL2016).
Step 4: 4-(Cytidine 5'-diphospho)-2-C-methyl-D-erythritol => 2-Phospho-4-(cytidine 5'-diphospho)-2-C-methyl-D-erythritol. 4-(Cytidine 5'-diphospho)-2-C-methyl-D-erythritol + ATP <=> 2-Phospho-4-(cytidine 5'-diphospho)-2-C-methyl-D-erythritol + ADP (R05634, EC 2.7.1.148). Catalysed by 4-diphosphocytidyl-2-C-methyl-D-erythritol kinase: BCAL0802.
Step 5: 2-Phospho-4-(cytidine 5'-diphospho)-2-C-methyl-D-erythritol => 2-C-Methyl-D-erythritol 2,4-cyclodiphosphate. 2-Phospho-4-(cytidine 5'-diphospho)-2-C-methyl-D-erythritol <=> 2-C-Methyl-D-erythritol 2,4-cyclodiphosphate + CMP (R05637, EC 4.6.1.12). Catalysed by 2-C-methyl-D-erythritol 2,4-cyclodiphosphate synthase: ispF (BCAL2015).
Step 6: 2-C-Methyl-D-erythritol 2,4-cyclodiphosphate => 1-Hydroxy-2-methyl-2-butenyl 4-diphosphate. 2-C-Methyl-D-erythritol 2,4-cyclodiphosphate + 2 Reduced ferredoxin <=> 1-Hydroxy-2-methyl-2-butenyl 4-diphosphate + H2O + 2 Oxidized ferredoxin (R08689, EC 1.17.7.1). Catalysed by (E)-4-hydroxy-3-methylbut-2-enyl-diphosphate synthase: BCAL1884. Alternatively: 1-Hydroxy-2-methyl-2-butenyl 4-diphosphate + H2O + Oxidized flavodoxin <=> 2-C-Methyl-D-erythritol 2,4-cyclodiphosphate + Reduced flavodoxin (R10859, EC 1.17.7.3). Catalysed by (E)-4-hydroxy-3-methylbut-2-enyl-diphosphate synthase: BCAL1884.
Step 7: 1-Hydroxy-2-methyl-2-butenyl 4-diphosphate => Isopentenyl diphosphate. 1-Hydroxy-2-methyl-2-butenyl 4-diphosphate + 2 Reduced ferredoxin + 2 H+ <=> Isopentenyl diphosphate + 2 Oxidized ferredoxin + H2O (R05884, EC 1.17.7.4). Catalysed by 4-hydroxy-3-methylbut-2-en-1-yl diphosphate reductase: ispH1 (BCAL2710), ispH2 (BCAM2738).
Step 8: Isopentenyl diphosphate <=> Dimethylallyl diphosphate. Reaction R01123. No gene is listed for this step.

C10-C20 isoprenoid biosynthesis, bacteria (module M00364, partly present):
Step 1: Dimethylallyl diphosphate + Isopentenyl diphosphate => Geranyl diphosphate. Dimethylallyl diphosphate + Isopentenyl diphosphate <=> Diphosphate + Geranyl diphosphate (R01658, EC 2.5.1.1). Catalysed by farnesyl diphosphate synthase: BCAM0910.
Step 2: Geranyl diphosphate + Isopentenyl diphosphate => trans,trans-Farnesyl diphosphate. Geranyl diphosphate + Isopentenyl diphosphate <=> Diphosphate + trans,trans-Farnesyl diphosphate (R02003, EC 2.5.1.10). Catalysed by farnesyl diphosphate synthase: BCAM0910.
Step 3: trans,trans-Farnesyl diphosphate + Isopentenyl diphosphate => Geranylgeranyl diphosphate. Reaction R02061. No gene is listed for this step.

Further reactions:
* Acetyl-CoA <=> Acetoacetyl-CoA. 2 Acetyl-CoA <=> CoA + Acetoacetyl-CoA (R00238, EC 2.3.1.16, 2.3.1.9). Catalysed by acetyl-CoA C-acetyltransferase: phaA (BCAL0832), phbA (BCAL1862), bktB (BCAS0608), BCAS0737, BCAL1977, BCAM1623.
* (S)-3-Hydroxy-3-methylglutaryl-CoA <=> (R)-Mevalonate. (R)-Mevalonate + CoA + 2 NAD+ <=> (S)-3-Hydroxy-3-methylglutaryl-CoA + 2 NADH + 2 H+ (R02081, EC 1.1.1.88). Catalysed by hydroxymethylglutaryl-CoA reductase: mvaA (BCAM0531).
* trans-Anhydromevalonate 5-phosphate => Isopentenyl phosphate. trans-Anhydromevalonate 5-phosphate <=> Isopentenyl phosphate + CO2 (R12895, EC 4.1.1.126). Catalysed by flavin prenyltransferase: BCAL0371, ubiX (BCAM2269).
* Geranyl diphosphate + Isopentenyl diphosphate => 2-cis,6-trans-Farnesyl diphosphate. Geranyl diphosphate + Isopentenyl diphosphate <=> 2-cis,6-trans-Farnesyl diphosphate + Diphosphate (R08528, EC 2.5.1.68). Catalysed by short-chain Z-isoprenyl diphosphate synthase: uppS (BCAM2067), uppS (BCAL2087).
* 1-Hydroxy-2-methyl-2-butenyl 4-diphosphate => Dimethylallyl diphosphate. Dimethylallyl diphosphate + 2 Oxidized ferredoxin + H2O <=> 1-Hydroxy-2-methyl-2-butenyl 4-diphosphate + 2 Reduced ferredoxin + 2 H+ (R08210, EC 1.17.7.4). Catalysed by 4-hydroxy-3-methylbut-2-en-1-yl diphosphate reductase: ispH1, ispH2.
* trans,trans-Farnesyl diphosphate => di-trans,poly-cis-Undecaprenyl diphosphate. trans,trans-Farnesyl diphosphate + 8 Isopentenyl diphosphate <=> di-trans,poly-cis-Undecaprenyl diphosphate + 8 Diphosphate (R06447, EC 2.5.1.31). Catalysed by undecaprenyl diphosphate synthase: uppS.
* trans,trans-Farnesyl diphosphate => all-trans-Octaprenyl diphosphate. trans,trans-Farnesyl diphosphate + 5 Isopentenyl diphosphate <=> all-trans-Octaprenyl diphosphate + 5 Diphosphate (R09248, EC 2.5.1.90). Catalysed by octaprenyl-diphosphate synthase: ispB (BCAL3443).
* S-Farnesyl protein => Protein C-terminal S-farnesyl-L-cysteine. S-Farnesyl protein + H2O <=> Protein C-terminal S-farnesyl-L-cysteine + Peptide (R09845, EC 3.4.24.84). Catalysed by STE24 endopeptidase: BCAL2920.

Compounds on the reference map, across all species:
Pyruvate; Acetyl-CoA; D-Glyceraldehyde 3-phosphate; Isopentenyl diphosphate; Dimethylallyl diphosphate; Acetoacetyl-CoA; Geranyl diphosphate; Geranylgeranyl diphosphate; (S)-3-Hydroxy-3-methylglutaryl-CoA; (R)-Mevalonate; trans,trans-Farnesyl diphosphate; Dolichyl diphosphate; (R)-5-Phosphomevalonate; (2E,6E)-Farnesol; (R)-5-Diphosphomevalonate; all-trans-Hexaprenyl diphosphate; cis-1,4-Polyisoprene; 2-trans,6-trans-Farnesal; all-trans-Nonaprenyl diphosphate; all-trans-Octaprenyl diphosphate; all-trans-Heptaprenyl diphosphate; Protein C-terminal S-farnesyl-L-cysteine; di-trans,poly-cis-Undecaprenyl diphosphate; Protein C-terminal S-farnesyl-L-cysteine methyl ester; Phytyl diphosphate; ditrans,polycis-Polyprenyl diphosphate; 2-C-Methyl-D-erythritol 4-phosphate; 4-(Cytidine 5'-diphospho)-2-C-methyl-D-erythritol; 2-Phospho-4-(cytidine 5'-diphospho)-2-C-methyl-D-erythritol; 1-Deoxy-D-xylulose 5-phosphate; 2-C-Methyl-D-erythritol 2,4-cyclodiphosphate; 1-Hydroxy-2-methyl-2-butenyl 4-diphosphate; Isoprene; 2-cis,6-trans-Farnesyl diphosphate; all-trans-Decaprenyl diphosphate; trans,octacis-Decaprenyl diphosphate; Farnesylcysteine; 2-cis,6-cis-Farnesyl diphosphate; tritrans,heptacis-Undecaprenyl diphosphate; trans,polycis-Polyprenyl diphosphate; S-Farnesyl protein; trans,trans-Farnesyl phosphate; Isopentenyl phosphate; (R)-Mevalonate 3-phosphate; (R)-Mevalonate 3,5-bisphosphate
